Tyrosine metabolism in an organism or community that the file does not name
Subsystem of BC03LN_50 (blhansen/GEM_method_review), a genome-scale metabolic model of an organism or community that the file does not name. It holds 5 reactions and 5 genes.
The model file names no subsystems; reactions are grouped by the subsystem or pathway that their identifiers have in BiGG, VMH, KEGG or MetaCyc, so a group may be only a fragment of its pathway.

1. Hydrogen peroxide synthesis (NADPH dependent) (H2O2syn), EC 1.6.3.1
   H+ + NADPH(4-) + dioxygen -> hydrogen peroxide + NADP(3-)  (cytoplasm)
   Genes: HGNC:13273 or HGNC:3062

2. L-dopachrome isomerase 1 (DOPACHRMISO)
   2 leucodopachrome + dioxygen -> 2 L-dopachromate + 2 H2O  (cytoplasm)
   Genes: HGNC:12442

3. RE3198 (RE3198C)
   L-dopachromate + H+ + NADH(2-) <-> leucodopachrome + NAD(1-)  (cytoplasm)

4. RE0908 (RE0908C)
   3,3-diiodo-L-thyronine 4-O-sulfate + H2O <-> 3,3'-diiodo-L-thyronine + H+ + sulfate  (cytoplasm)

5. RE0912 (RE0912C)
   3,3'-diiodo-L-thyronine + 3'-phosphonato-5'-adenylyl sulfate(4-) -> 3,3-diiodo-L-thyronine 4-O-sulfate + H+ + adenosine 3',5'-bismonophosphate(4-)  (cytoplasm)
   Genes: HGNC:11455 or HGNC:14903